Pathway: Steroid degradation - Enterobacter sp. E20
KEGG pathway enx00984
Organism: Enterobacter sp. E20 (Prokaryotes > Bacteria > Enterobacteria > Enterobacter)
The steps and any description are KEGG's general ones. This genome's genes are matched to them by orthology.
Only part of this genome's gene assignments is listed here.
Class: Metabolism > Xenobiotics biodegradation and metabolism

Reactions:
3-[(3aS,4S,5R,7aS)-5-Hydroxy-7a-methyl-1-oxooctahydro-1H-inden-4-yl]-3-oxopropanoyl-CoA => Acetyl-CoA + (3aS,4S,5R,7aS)-5-Hydroxy-7a-methyl-1-oxooctahydro-1H-indene-4-carboxyl-CoA. 3-[(3aS,4S,5R,7aS)-5-Hydroxy-7a-methyl-1-oxooctahydro-1H-inden-4-yl]-3-oxopropanoyl-CoA + CoA <=> (3aS,4S,5R,7aS)-5-Hydroxy-7a-methyl-1-oxooctahydro-1H-indene-4-carboxyl-CoA + Acetyl-CoA (R13479, EC 2.3.1.16). Catalysed by acetyl-CoA acyltransferase: fadI (NI40_015840), fadA (NI40_021185).
9-Carboxy-6-methyl-3,7-dioxononanoyl-CoA => Acetyl-CoA + 7-Carboxy-4-methyl-5-oxoheptanoyl-CoA. 9-Carboxy-6-methyl-3,7-dioxononanoyl-CoA + CoA <=> 7-Carboxy-4-methyl-5-oxoheptanoyl-CoA + Acetyl-CoA (R13483, EC 2.3.1.16). Catalysed by acetyl-CoA acyltransferase: fadI, fadA.
3,24-Dioxocholest-4-en-26-oyl-CoA => Propanoyl-CoA + 3-Oxochol-4-en-24-oyl-CoA. 3,24-Dioxocholest-4-en-26-oyl-CoA + CoA <=> 3-Oxochol-4-en-24-oyl-CoA + Propanoyl-CoA (R13467, EC 2.3.1.16). Catalysed by acetyl-CoA acyltransferase: fadI, fadA.
3,22-Dioxochol-4-en-24-oyl-CoA => Acetyl-CoA + 3-Oxopregnene-20-carboxyl-CoA. 3,22-Dioxochol-4-en-24-oyl-CoA + CoA <=> 3-Oxopregnene-20-carboxyl-CoA + Acetyl-CoA (R13471, EC 2.3.1.16). Catalysed by acetyl-CoA acyltransferase: fadI, fadA.
